Zinc oxide Drug Metabolism Action Pathway (SMP0144420, PW146088)

Organism: Homo sapiens
Category: Metabolite Pathway / Drug Action